# Phosphatidylcholine Biosynthesis PC(14:1(9Z)/24:1(15Z)) (SMP0070036, PW071052)

Organism: Mus musculus
Category: Metabolic
Propagated by homology from PW015144

## Summary
Phosphatidylcholines (PC) are a class of phospholipids that incorporate a phosphocholine headgroup into a diacylglycerol backbone. They are the most abundant phospholipid in eukaryotic cell membranes and has both structural and signalling roles. In eukaryotes, there exist two phosphatidylcholine biosynthesis pathways: the Kennedy pathway and the methylation pathway. The Kennedy pathway begins with the direct phosphorylation of free choline into phosphocholine followed by conversion into CDP-choline and subsequently phosphatidylcholine. It is the major synthesis route in animals. The methylation pathway involves the 3 successive methylations of phosphatidylethanolamine to form phosphatidylcholine. The first reaction of the Kennedy pathway involves the cytosol-localized enzyme choline/ethanolamine kinase catalyzing the conversion of choline into phosphocholine. Second, choline-phosphate cytidylyltransferase, localized to the endoplasmic reticulum membrane, catalyzes the conversion of phosphocholine to CDP-choline. Last, choline/ethanolaminephosphotransferase catalyzes phosphatidylcholine biosynthesis from CDP-choline. It requires either magnesium or manganese ions as cofactors. A parallel Kennedy pathway forms phosphatidylethanolamine from ethanolamine - the only difference being a different enzyme, ethanolamine-phosphate cytidylyltransferase, catalyzing the second step. Phosphatidylethanolamine is also synthesized from phosphatidylserine in the mitochondrial membrane by phosphatidylserine decarboxylase. Phosphatidylethanolamine funnels into the methylation pathway in which phosphatidylethanolamine N-methyltransferase (PEMT) then catalyzes three sequential N-methylation steps to convert phosphatidylethanolamine to phosphatidylcholine. PEMT uses S-adenosyl-L-methionine as a methyl donor.

## Proteins
Choline-phosphate cytidylyltransferase A (Pcyt1a, P49586); Ethanolamine-phosphate cytidylyltransferase (Pcyt2, Q922E4); Choline kinase alpha (Chka, O54804); Choline/ethanolaminephosphotransferase 1 (Cept1, Q8BGS7); Phosphatidylethanolamine N-methyltransferase (Pemt, Q61907); Phosphatidylserine decarboxylase proenzyme, mitochondrial (Pisd, Q8BSF4)

## Metabolites
Adenosine diphosphate; Adenosine triphosphate; CDP-Choline; CDP-Ethanolamine; Carbon dioxide; Choline; Cytidine monophosphate; Cytidine triphosphate; DG(14:1(9Z)/24:1(15Z)/0:0); Ethanolamine; Hydrogen Ion; O-Phosphoethanolamine; PC(14:1(9Z)/24:1(15Z)); PE(14:1(9Z)/24:1(15Z)); PE-NMe(14:1(9Z)/24:1(15Z)); PE-NMe2(14:1(9Z)/24:1(15Z)); PS(14:1(9Z)/24:1(15Z)); Phosphorylcholine; Pyrophosphate; S-Adenosylhomocysteine; S-Adenosylmethionine

## Steps
1. PS(14:1(9Z)/24:1(15Z)) => PE(14:1(9Z)/24:1(15Z)) + Carbon dioxide; enzyme: Phosphatidylserine decarboxylase proenzyme, mitochondrial (Pisd)
2. Transport: PE(14:1(9Z)/24:1(15Z)) [Endoplasmic Reticulum Membrane] => PE(14:1(9Z)/24:1(15Z)) [Mitochondrial membrane]
3. Transport: PE(14:1(9Z)/24:1(15Z)) [Mitochondrial Inner Membrane] => PE(14:1(9Z)/24:1(15Z)) [Mitochondrial membrane]
4. PE(14:1(9Z)/24:1(15Z)) + S-Adenosylmethionine => PE-NMe(14:1(9Z)/24:1(15Z)) + S-Adenosylhomocysteine; enzyme: Phosphatidylethanolamine N-methyltransferase (Pemt)
5. PE-NMe(14:1(9Z)/24:1(15Z)) + S-Adenosylmethionine => S-Adenosylhomocysteine + PE-NMe2(14:1(9Z)/24:1(15Z)); enzyme: Phosphatidylethanolamine N-methyltransferase (Pemt); EC 2.1.1.71
6. S-Adenosylmethionine + PE-NMe2(14:1(9Z)/24:1(15Z)) => S-Adenosylhomocysteine + PC(14:1(9Z)/24:1(15Z)); enzyme: Phosphatidylethanolamine N-methyltransferase (Pemt); EC 2.1.1.71
7. Transport: PC(14:1(9Z)/24:1(15Z)) [Endoplasmic Reticulum Membrane] => PC(14:1(9Z)/24:1(15Z)) [Mitochondrial membrane]
8. Ethanolamine + Adenosine triphosphate => Adenosine diphosphate + Hydrogen Ion + O-Phosphoethanolamine; enzyme: Choline kinase alpha (Chka); EC 2.7.1.82
9. Cytidine triphosphate + O-Phosphoethanolamine => CDP-Ethanolamine + Pyrophosphate; enzyme: Ethanolamine-phosphate cytidylyltransferase (Pcyt2); EC 2.7.7.14
10. CDP-Ethanolamine + DG(14:1(9Z)/24:1(15Z)/0:0) => Cytidine monophosphate + PE(14:1(9Z)/24:1(15Z)); enzyme: Choline/ethanolaminephosphotransferase 1 (Cept1)
11. Choline + Adenosine triphosphate => Adenosine diphosphate + Phosphorylcholine; enzyme: Choline kinase alpha (Chka)
12. Cytidine triphosphate + Phosphorylcholine => CDP-Choline + Pyrophosphate; enzyme: Choline-phosphate cytidylyltransferase A (Pcyt1a); EC 2.7.7.15
13. CDP-Choline + DG(14:1(9Z)/24:1(15Z)/0:0) => Cytidine monophosphate + Hydrogen Ion + PC(14:1(9Z)/24:1(15Z)); enzyme: Choline/ethanolaminephosphotransferase 1 (Cept1)